Alanine, aspartate and glutamate metabolism in an organism or community that the file does not name
Subsystem of MEint3163 (celawson87/reverseEcology), a genome-scale metabolic model of an organism or community that the file does not name. It holds 6 reactions and 11 genes.
The model file names no subsystems; reactions are grouped by the subsystem or pathway that their identifiers have in BiGG, VMH, KEGG or MetaCyc, so a group may be only a fragment of its pathway.

1. L-Citrulline:L-aspartate ligase (AMP-forming) (rxn01434_c), EC 6.3.4.5
   ATP + L-Aspartate + Citrulline <=> PPi + AMP + L-Argininosuccinate  (cytosol)
   Genes: MEint3163_CDS_2073

2. N-(L-Argininosuccinate) arginie-lyase (rxn00802_c), EC 4.3.2.1
   L-Argininosuccinate <=> L-Arginine + Fumarate  (cytosol)
   Genes: MEint3163_CDS_2190

3. L-Glutamate:ammonia ligase (ADP-forming) (rxn00187_c), EC 6.3.1.2
   ATP + NH3 + L-Glutamate => ADP + Phosphate + L-Glutamine + H+  (cytosol)
   Genes: MEint3163_CDS_2974 or MEint3163_CDS_2973

4. L-Glutamine:D-fructose-6-phosphate aminotransferase (hexose (rxn00555_c), EC 2.6.1.16
   L-Glutamine + D-fructose-6-phosphate <=> L-Glutamate + D-Glucosamine phosphate  (cytosol)
   Genes: MEint3163_CDS_3602

5. L-Aspartate:2-oxoglutarate aminotransferase (rxn00260_c), EC 2.6.1.1
   2-Oxoglutarate + L-Aspartate <=> L-Glutamate + Oxaloacetate  (cytosol)
   Genes: MEint3163_CDS_3468 or MEint3163_CDS_3236

6. L-Glutamate:NADP+ oxidoreductase (transaminating) (rxn00085_c), EC 1.4.1.13
   NADP + 2 L-Glutamate <=> NADPH + 2-Oxoglutarate + L-Glutamine + H+  (cytosol)
   Genes: (MEint3163_CDS_2737 or MEint3163_CDS_1869) and (MEint3163_CDS_1868 or MEint3163_CDS_2736)

Genes: MEint3163_CDS_2190, MEint3163_CDS_2974, MEint3163_CDS_2973, MEint3163_CDS_3602, MEint3163_CDS_3468, MEint3163_CDS_3236, MEint3163_CDS_2073, MEint3163_CDS_2737, MEint3163_CDS_1869, MEint3163_CDS_1868, MEint3163_CDS_2736